De Novo Triacylglycerol Biosynthesis TG(20:3(5Z,8Z,11Z)/22:0/22:5(4Z,7Z,10Z,13Z,16Z)) (SMP0076655, PW077671)

Organism: Bos taurus
Category: Metabolic

Description:
A triglyceride (TG, triacylglycerol, TAG, or triacylglyceride) is an ester derived from glycerol and three fatty acids. Triglycerides are the main constituents of body fat in humans and other animals, as well as vegetable fat. They are also present in the blood to enable the bidirectional transference of adipose fat and blood glucose from the liver, and are a major component of human skin oils (Wikipedia). De novo biosynthesis of triglycerides is also known as the phosphatidic acid pathway, and it is mainly associated with the liver and adipose tissue. All membrane-localized enzymes are coloured dark green in the image. First, dihydroxyacetone phosphate (or glycerone phosphate) from glycolysis is used by the cytosolic enzyme glycerol-3-phosphate dehydrogenase [NAD(+)] to synthesize sn-glycerol 3-phosphate. Second, the mitochondrial outer membrane enzyme glycerol-3-phosphate acyltransferase esterifies an acyl-group to the sn-1 position of sn-glycerol 3-phosphate to form 1-acyl-sn-glycerol 3-phosphate (lysophosphatidic acid or LPA). The next three steps are localized to the endoplasmic reticulum membrane. The enzyme 1-acyl-sn-glycerol-3-phosphate acyltransferase converts LPA into phosphatidic acid (1,2-diacyl-sn-glycerol 3-phosphate) by esterifying an acyl-group to the sn-2 position of the glycerol backbone. Next, magnesium-dependent phosphatidate phosphatase catalyzes the conversion of phosphatidic acid into diacylglycerol. Last, the enzyme diacylglycerol O-acyltransferase synthesizes triacylglycerol from diacylglycerol and a fatty acyl-CoA.

Proteins:
Glycerol-3-phosphate dehydrogenase [NAD(+)], cytoplasmic (GPD1, Q5EA88); Dihydroxyacetone phosphate acyltransferase (GNPAT, A4IF87); Lipin 1 (LPIN1, E1BPE8); Diacylglycerol O-acyltransferase 1 (DGAT1, Q8MK44); 1-acyl-sn-glycerol-3-phosphate acyltransferase alpha (AGPAT1, Q95JH2)

Metabolites:
Coenzyme A; DG(20:3(5Z,8Z,11Z)/22:0/0:0); Dihydroxyacetone phosphate; Docosanoyl-CoA; Glycerol 3-phosphate; Hydrogen Ion; LPA(20:3(5Z,8Z,11Z)/0:0); Meadoyl-CoA; NAD; NADH; Osbondoyl-CoA; PA(20:3(5Z,8Z,11Z)/22:0); Phosphate; TG(20:3(5Z,8Z,11Z)/22:0/22:5(4Z,7Z,10Z,13Z,16Z)); Water

Reactions:
1. NADH + Dihydroxyacetone phosphate + Hydrogen Ion => NAD + Glycerol 3-phosphate; catalyst: Glycerol-3-phosphate dehydrogenase [NAD(+)], cytoplasmic (GPD1)
2. Meadoyl-CoA + Glycerol 3-phosphate => Coenzyme A + LPA(20:3(5Z,8Z,11Z)/0:0); catalyst: Dihydroxyacetone phosphate acyltransferase (GNPAT)
3. Transport: LPA(20:3(5Z,8Z,11Z)/0:0) [Mitochondrial Outer Membrane] => LPA(20:3(5Z,8Z,11Z)/0:0) [Endoplasmic Reticulum Membrane]
4. Docosanoyl-CoA + LPA(20:3(5Z,8Z,11Z)/0:0) => Coenzyme A + PA(20:3(5Z,8Z,11Z)/22:0); catalyst: 1-acyl-sn-glycerol-3-phosphate acyltransferase alpha (AGPAT1)
5. Water + PA(20:3(5Z,8Z,11Z)/22:0) => Phosphate + DG(20:3(5Z,8Z,11Z)/22:0/0:0); catalyst: Lipin 1 (LPIN1)
6. Osbondoyl-CoA + DG(20:3(5Z,8Z,11Z)/22:0/0:0) => Coenzyme A + TG(20:3(5Z,8Z,11Z)/22:0/22:5(4Z,7Z,10Z,13Z,16Z)); catalyst: Diacylglycerol O-acyltransferase 1 (DGAT1)

Linked pathways:
Glycolysis via Dihydroxyacetone phosphate